One subsystem of Gut microbiome atlas model msp_1794, a genome-scale metabolic model of Haemophilus paraphrohaemolyticus (metagenomic species pangenome msp_1794): 5 reactions.
The model file names no subsystems; reactions are grouped by the subsystem or pathway that their identifiers have in BiGG, VMH, KEGG or MetaCyc, so a group may be only a fragment of its pathway.

1. 4-hydroxybenzoate,NADPH:oxygen oxidoreductase (1-hydroxylating,, EC 1.14.13.64
   NADPH + O2 + 2 H+ + 4-Hydroxybenzoate -> H2O + NADP + CO2 + Quinol  (cytosol)

2. Glutaconyl-1-CoA carboxy-lyase, EC 4.1.1.70
   H+ + Glutaconyl-1-CoA -> CO2 + Crotonyl-CoA  (cytosol)

3. 4-Carboxymuconolactone carboxy-lyase, EC 4.1.1.44
   H+ + 4-Carboxymuconolactone <-> CO2 + 3-oxoadipate-enol-lactone  (cytosol)

4. 3-hydroxypimeloyl-CoA:NAD+ oxidoreductase, EC 1.1.1.259
   NADH + H+ + 3-Ketopimelyl-CoA -> NAD + 3-Hydroxypimelyl-CoA  (cytosol)

5. dicarboxylate 3oxoacyl-coa thiolase (c7:0), EC 2.3.1.-
   CoA + 3-Ketopimelyl-CoA -> Acetyl-CoA + Glutaryl-CoA  (cytosol)

Subsystem: Benzoate degradation